One subsystem of AGORA 1.03 Corynebacterium propinquum DSM 44285, a genome-scale metabolic model of Corynebacterium propinquum DSM 44285: 8 reactions and 11 genes.

reaction | equation | compartment | EC | gene rule | PMID
Erythrose 4-phosphate dehydrogenase | D-Erythrose 4-phosphate + H2O + NAD+ <=> 4-Phospho-D-erythronate + 2 H+ + NADH | cytosol | 1.2.1.72 | 1121367.3.peg.120 | -
Erythronate 4-phosphate (4per) dehydrogenase | 4-Phospho-D-erythronate + NAD+ <=> H+ + NADH + 2-Oxo-3-hydroxy-4-phosphobutanoate | cytosol | 1.1.1.290 | 1121367.3.peg.1481 or 1121367.3.peg.584 | -
O-Phospho-4-hydroxy-L-threonine:2-oxoglutarate aminotransferase | L-glutamate(1-) + 2-Oxo-3-hydroxy-4-phosphobutanoate <=> 2-Oxoglutarate + O-Phospho-4-hydroxy-L-threonine | cytosol | 2.6.1.52 | 1121367.3.peg.1708 | -
4-Hydroxy-L-threonine synthase | H2O + O-Phospho-4-hydroxy-L-threonine => 4-Hydroxy-L-threonine + phosphate | cytosol | 4.2.3, 4.2.3.1 | g.29586.CDS.1782 | -
Pyridoxine biosynthesis glutamine amidotransferase | Glyceraldehyde 3-phosphate + L-glutamine + D-ribulose 5-phosphate(2-) => L-glutamate(1-) + 3 H2O + H+ + phosphate + Pyridoxal 5-phosphate | cytosol | - | 1121367.3.peg.1203 | -
Pyridoxamine Kinase | ATP + Pyridoxamine => ADP + H+ + Pyridoxamine 5-phosphate | cytosol | 2.7.1.35 | (g.29586.CDS.280 or g.29586.CDS.519) or g.29586.CDS.193 | -
Pyridoxal Kinase | ATP + Pyridoxal => ADP + H+ + Pyridoxal 5-phosphate | cytosol | 2.7.1.35 | 1121367.3.peg.896 or 1121367.3.peg.897 | -
Pyridoxine Kinase | ATP + Pyridoxine => ADP + H+ + Pyridoxine 5-phosphate | cytosol | 2.7.1.35 | (g.29586.CDS.280 or g.29586.CDS.519) or g.29586.CDS.193 | -

Genes: g.29586.CDS.1782, 1121367.3.peg.120, 1121367.3.peg.1708, 1121367.3.peg.1481, 1121367.3.peg.584, 1121367.3.peg.1203, g.29586.CDS.280, g.29586.CDS.519, g.29586.CDS.193, 1121367.3.peg.896, 1121367.3.peg.897

Subsystem: Vitamin B6 metabolism